D-xylose degradation IV in Roseicyclus elongatus
Subsystem of Roseibacterium-elongatum (paromita98/RECONSTRUCTION-OF-GENOME-SCALE-METABOLIC-MODEL), a genome-scale metabolic model of Roseicyclus elongatus. It holds 3 reactions and 1 gene.

1. Glycolate:NADP+ oxidoreductase, EC 1.1.1.26
   NADP + Glycolate <=> H+ + Glyoxalate + NADPH  (cytosol)
   Genes: NZ_CP004372_1_366114_365131

2. Glycolate:NAD+ oxidoreductase, EC 1.1.1.26
   NAD + Glycolate => H+ + Glyoxalate + NADH  (cytosol)
   Genes: NZ_CP004372_1_366114_365131

3. D-Glycerate:NAD+ 2-oxidoreductase, EC 1.1.1.26
   NAD + Glycerate <=> H+ + NADH + Hydroxypyruvate  (cytosol)